One subsystem of AGORA2 Helicobacter pylori Shi112, a genome-scale metabolic model of Helicobacter pylori Shi112, version 2.01: 7 reactions and 13 genes.
Reactions are grouped by the subsystem they have in other AGORA2 strains.

1. hydroxyethylthiazole kinase, EC 2.7.1.50
   4-Methyl-5-(2-hydroxyethyl)-thiazole + ATP => 4-Methyl-5-(2-phosphoethyl)-thiazole + ADP + H+  (cytoplasm)
   Genes: WP_014662217.1 or HPSH112_RS02700
   MetaNetX MNXR2946

2. thiamine-phosphate diphosphorylase, EC 2.5.1.3
   2-Methyl-4-amino-5-hydroxymethylpyrimidine diphosphate + 4-Methyl-5-(2-phosphoethyl)-thiazole + H+ => Diphosphate + Thiamin monophosphate  (cytoplasm)
   Genes: HPSH112_RS02710
   MetaNetX MNXR55960

3. Thiamine-phosphate diphosphorylase
   2-Methyl-4-amino-5-hydroxymethylpyrimidine diphosphate + 4-Methyl-5-[2-(phosphonooxy)ethyl]-1,3-thiazole-2-carboxylate + 2 H+ <=> CO2 + Diphosphate + Thiamin monophosphate  (cytoplasm)
   Genes: 1163740.3.568_5.peg

4. hydroxymethylpyrimidine kinase (ATP), EC 2.7.1.49
   4-Amino-5-hydroxymethyl-2-methylpyrimidine + ATP => 4-Amino-2-methyl-5-phosphomethylpyrimidine + ADP + H+  (cytoplasm)
   Genes: HPSH112_RS02705
   MetaNetX MNXR2985

5. phosphomethylpyrimidine kinase, EC 2.7.4.7
   4-Amino-2-methyl-5-phosphomethylpyrimidine + ATP => 2-Methyl-4-amino-5-hydroxymethylpyrimidine diphosphate + ADP  (cytoplasm)
   Genes: 1163740.3.567_18.peg
   MetaNetX MNXR69768

6. thiazole phosphate synthesis
   ATP + L-cysteine + 1-deoxy-D-xylulose 5-phosphate + L-tyrosine => 4-Hydroxy-benzyl alcohol + 4-Methyl-5-(2-phosphoethyl)-thiazole + L-alanine + AMP + CO2 + H2O + H+ + Diphosphate  (cytoplasm)
   Genes: unknown genes and (HPSH112_RS02875 or HPSH112_RS05010) and unknown genes and (WP_001147610.1 or HPSH112_RS05120 or HPSH112_RS01145)
   MetaNetX MNXR69971

7. Thiamin Pyrophosphokinase (Ec 2.7.6.2)
   ATP + Thiamin => AMP + H+ + Thiamine diphosphate  (cytoplasm)
   Genes: HPSH112_RS06330 or HPSH112_RS06390
   KEGG R00619; MetaNetX MNXR104886

Subsystem: Thiamine metabolism